Arginine and proline metabolism in Achromobacter xylosoxidans NBRC 15126 = ATCC 27061
Subsystem of AGORA 1.03 Achromobacter xylosoxidans NBRC 15126 = ATCC 27061, a genome-scale metabolic model of Achromobacter xylosoxidans NBRC 15126 = ATCC 27061. It holds 33 reactions and 51 genes.

1. 1-Pyrroline-4-hydroxy-2-carboxylate aminohydrolase (decyclizing)
   1-Pyrroline-4-hydroxy-2-carboxylate + H2O + H+ <=> 2,5-Dioxopentanoate + Ammonium  (cytosol)
   Genes: (g.208127.CDS.3567 or g.208127.CDS.235) or g.208127.CDS.731

2. trans-4-Hydroxy-L-proline 2-epimerase
   trans-4-hydroxy-L-proline <=> cis-4-Hydroxy-D-proline  (cytosol)
   Genes: g.208127.CDS.4255

3. 5-deoxyadenosine nuclosidase
   5-Deoxyadenosine + H2O => 5-deoxyribose + Adenine  (cytosol)

4. N-acetylornithine carbamoyltransferase
   N(2)-acetyl-L-ornithine + Carbamoyl phosphate => N-Acetyl-L-citrulline + phosphate  (cytosol)
   Genes: g.208127.CDS.4971

5. Trans-aconitate methyltransferase, EC 2.1.1.144
   trans-Aconitate + S-Adenosyl-L-methionine => E-3-carboxy-2-pentenedioate 6-methyl ester + S-Adenosyl-L-homocysteine  (cytosol)
   Genes: g.208127.CDS.5758

6. acetylornithine transaminase, EC 2.6.1.11
   N(2)-acetyl-L-ornithine + 2-Oxoglutarate <=> 2-acetamido-5-oxopentanoate + L-glutamate(1-)  (cytosol)
   Genes: g.208127.CDS.249 or g.208127.CDS.1355

7. glutamate 5-kinase, EC 2.7.2.11
   ATP + L-glutamate(1-) => ADP + L-Glutamate 5-phosphate  (cytosol)
   Genes: g.208127.CDS.5537

8. Glutamate-5-semialdehyde dehydrogenase, reversible
   L-Glutamate 5-phosphate + H+ + NADPH <=> L-Glutamate 5-semialdehyde + NADP+ + phosphate  (cytosol)
   Genes: g.208127.CDS.4348

9. ornithine transacetylase, EC 2.3.1.35
   N(2)-acetyl-L-ornithine + L-glutamate(1-) <=> N-acetyl-L-glutamate(2-) + Ornithine  (cytosol)
   Genes: g.208127.CDS.684

10. acetylglutamate kinase, EC 2.7.2.8
   N-acetyl-L-glutamate(2-) + ATP => N-acetyl-L-gamma-glutamyl phosphate(3-) + ADP  (cytosol)
   Genes: g.208127.CDS.5387 or g.208127.CDS.5387

11. putative succinylornthine synthesis (hypothetical reaction)
   Ornithine + Succinate => H2O + N2-Succinyl-L-ornithine  (cytosol)

12. N-succinyl-L-ornithine transcarbamylase
   Carbamoyl phosphate + N2-Succinyl-L-ornithine => phosphate + N-succinyl-L-citrulline  (cytosol)

13. N-succinyl-L-citrulline desuccinylase (spontaneous)
   H2O + N-succinyl-L-citrulline => L-citrulline + H+ + Succinate  (cytosol)

14. ornithine cyclodeaminase, EC 4.3.1.12
   Ornithine => Ammonium + L-proline  (cytosol)
   Genes: g.208127.CDS.1718 or g.208127.CDS.300 or g.208127.CDS.3862 or g.208127.CDS.2653

15. L-ProlineNADP+ 5-oxidoreductase
   NADP+ + L-proline <=> 1-Pyrroline-5-carboxylate + 2 H+ + NADPH  (cytosol)
   Genes: g.208127.CDS.5779 or g.208127.CDS.2493

16. L-ProlineNAD+ 5-Oxidoreductase, EC 1.5.1.2, 1.5.99.8
   NAD+ + L-proline => 1-Pyrroline-5-carboxylate + 2 H+ + NADH  (cytosol)
   Genes: g.208127.CDS.2493 or g.208127.CDS.5779

17. Proline Dehydrogenase, EC 1.5.-.-, 1.5.99.8
   FAD + L-proline => 1-Pyrroline-5-carboxylate + FADH2 + H+  (cytosol)
   Genes: g.208127.CDS.3931 or g.208127.CDS.2889

18. proline racemase
   L-proline <=> D-proline  (cytosol)
   Genes: g.208127.CDS.4202

19. Adenosylmethionine Decarboxylase, EC 4.1.1.50
   S-Adenosyl-L-methionine + H+ => S-Adenosylmethioninamine + CO2  (cytosol)

20. allophanate hydrolase, EC 3.5.1.54
   Allophanate + H2O + 3 H+ => 2 CO2 + 2 Ammonium  (cytosol)
   Genes: g.208127.CDS.5224 or ((g.208127.CDS.334 or g.208127.CDS.911) and (g.208127.CDS.746 or g.208127.CDS.789))

21. amidase, EC 3.5.1.4
   4-Guanidinobutanamide + H2O => 4-Guanidinobutanoate + Ammonium  (cytosol)
   Genes: g.208127.CDS.485 or g.208127.CDS.3218

22. amidase, EC 3.5.1.11, 3.5.1.4
   H2O + 2-Phenylacetamide => Ammonium + phenylacetate  (cytosol)
   Genes: g.208127.CDS.3218 or g.208127.CDS.485

23. amidase, EC 3.5.1.4
   Acetamide + H2O => acetate + Ammonium  (cytosol)
   Genes: g.208127.CDS.485 or g.208127.CDS.3218

24. amidase, EC 3.5.1.4
   Acrylamide + H2O => acrylate + Ammonium  (cytosol)
   Genes: g.208127.CDS.3218 or g.208127.CDS.485

25. arginine decarboxylase, EC 4.1.1.19
   L-argininium(1+) + H+ => agmatinium(2+) + CO2  (cytosol)
   Genes: g.208127.CDS.5059 or g.208127.CDS.3998

26. agmatinase, EC 3.5.3.11
   agmatinium(2+) + H2O => Putrescine + Urea  (cytosol)
   Genes: g.208127.CDS.502

27. L-Erythro-4-Hydroxyglutamate:2-Oxoglutarate Aminotransferase, EC 2.6.1.23
   2-Oxoglutarate + erythro-4-hydroxy-L-glutamate(1-) => 4-hydroxy-2-oxoglutarate(2-) + L-glutamate(1-)  (cytosol)
   Genes: g.208127.CDS.3637 or g.208127.CDS.4554 or g.208127.CDS.3437 or g.208127.CDS.692 or g.208127.CDS.591 or g.208127.CDS.5606 or g.208127.CDS.2389 or g.208127.CDS.1059 or g.208127.CDS.4818 or g.208127.CDS.5503 or g.208127.CDS.4254 or g.208127.CDS.5590 or g.208127.CDS.3365 or g.208127.CDS.5974 or g.208127.CDS.3698 or g.208127.CDS.5881 or g.208127.CDS.3987

28. 2-dehydro-3-deoxy-phosphogluconate aldolase, EC 4.1.3.16, 4.1.3.42
   4-hydroxy-2-oxoglutarate(2-) <=> glyoxylate + pyruvate  (cytosol)
   Genes: (g.208127.CDS.1768 and g.208127.CDS.1768) or g.208127.CDS.1768

29. gamma-glutamyl-gamma aminobutyric acid dehydrogenase, EC 1.2.1.-
   gamma-glutamyl-gamma-butyraldehyde + H2O + NADP+ <=> gamma-glutamyl-gamma aminobutyric acid + 2 H+ + NADPH  (cytosol)
   Genes: g.208127.CDS.1949

30. Gamma-glutamyl-gamma aminobutyric acid dehydrogenase, NAD
   gamma-glutamyl-gamma-butyraldehyde + H2O + NAD+ <=> gamma-glutamyl-gamma aminobutyric acid + 2 H+ + NADH  (cytosol)
   Genes: g.208127.CDS.1949

31. Proline dehydrogenase (trans-4-Hydroxy-L-proline)
   trans-4-hydroxy-L-proline + FAD <=> L-1-Pyrroline-3-hydroxy-5-carboxylate + FADH2 + H+  (cytosol)
   Genes: g.208127.CDS.2889 or g.208127.CDS.3931

32. Spermidine acetyltransferase, EC 2.3.1.57
   Acetyl-CoA + Spermidine => N(1)-acetylspermidinium(2+) + CoA + H+  (cytosol)
   Genes: g.208127.CDS.2262

33. Spermidine acetyltransferase (N8), EC 2.3.1.57, 2.6.1.29
   Acetyl-CoA + Spermidine => CoA + H+ + N(8)-acetylspermidinium(2+)  (cytosol)
   Genes: g.208127.CDS.2262